One subsystem of KBase model GCF_000347595.1, a genome-scale metabolic model of Bibersteinia trehalosi USDA-ARS-USMARC-192: 15 reactions and 17 genes.
The model file names no subsystems; reactions are grouped by the subsystem or pathway that their identifiers have in BiGG, VMH, KEGG or MetaCyc, so a group may be only a fragment of its pathway.

- Neu5Ac <=> Pyruvate + N-Acetyl-D-mannosamine in the cytosol. N-Acetylneuraminate pyruvate-lyase (N-acetyl-D-mannosamine-forming) (EC 2.7.1.59, 4.1.3.3, 4.2.1.66), encoded by WQG_RS04825.
- ATP + N-Acetyl-D-mannosamine <=> ADP + H+ + N-Acetylmannosamine 6-phosphate in the cytosol. ATP:N-acyl-D-mannosamine 6-phosphotransferase (EC 2.7.1.60), encoded by WQG_RS09485.
- N-Acetyl-D-glucosamine 6-phosphate <=> N-Acetylmannosamine 6-phosphate in the cytosol. N-Acetyl-D-glucosamine 6-phosphate 2-epimerase (EC 5.1.3.9), encoded by WQG_RS09480.
- CTP + Neu5Ac => PPi + H+ + CMP-N-acetylneuraminate in the cytosol. CTP:N-acetylneuraminate cytidylyltransferase (EC 2.7.7.43), encoded by WQG_RS10645 and WQG_RS07830.
- H2O + N-Acetyl-D-glucosamine 6-phosphate <=> Acetate + D-Glucosamine phosphate in the cytosol. N-Acetyl-D-glucosamine-6-phosphate amidohydrolase (EC 3.5.1.25), encoded by WQG_RS09865.
- H2O + D-Glucosamine phosphate => NH3 + D-fructose-6-phosphate in the cytosol. D-glucosamine-6-phosphate aminohydrolase (ketol isomerizing) (EC 3.5.99.6), encoded by WQG_RS09860.
- D-Glucosamine1-phosphate <=> D-Glucosamine phosphate in the cytosol. D-Glucosamine 1-phosphate 1,6-phosphomutase (EC 5.4.2.10), encoded by WQG_RS09910 and WQG_RS01960.
- NADP + UDP-MurNAc <=> NADPH + H+ + UDP-N-acetylglucosamine enolpyruvate in the cytosol. UDP-N-acetylmuramate:NADP+ oxidoreductase (EC 1.1.1.158, 1.3.1.98), encoded by WQG_RS01255.
- UDP-N-acetylglucosamine + Phosphoenolpyruvate <=> Phosphate + UDP-N-acetylglucosamine enolpyruvate in the cytosol. Phosphoenolpyruvate:UDP-N-acetyl-D-glucosamine 1-carboxyvinyl-transferase (EC 2.5.1.7), encoded by WQG_RS08350.
- Acetyl-CoA + D-Glucosamine1-phosphate => CoA + H+ + N-Acetyl-D-glucosamine1-phosphate in the cytosol. Acetyl-CoA:D-glucosamine-1-phosphate N-acetyltransferase (EC 2.3.1.157), encoded by WQG_RS01720 and WQG_RS05945 and WQG_RS01825.
- UTP + N-Acetyl-D-glucosamine1-phosphate <=> PPi + UDP-N-acetylglucosamine in the cytosol. UTP:N-acetyl-alpha-D-glucosamine-1-phosphate uridylyltransferase (EC 2.7.7.23), encoded by WQG_RS01720 and WQG_RS01825 and WQG_RS05945.
- H2O + UDP-N-acetylglucosamine => UDP + N-Acetyl-D-mannosamine in the cytosol. UDP-N-acetyl-D-glucosamine 2-epimerase (EC 3.2.1.183, 5.1.3.14), encoded by WQG_RS09895.
- UDP-N-acetylglucosamine <=> UDP-N-acetyl-D-galactosamine in the cytosol. UDP-N-acetyl-D-glucosamine 4-epimerase (EC 5.1.3.2, 5.1.3.7), encoded by WQG_RS03105.
- UDP-N-acetylglucosamine <=> UDP-N-acetyl-D-mannosamine in the cytosol. UDP-N-acetyl-D-glucosamine 2-epimerase (EC 5.1.3.14), encoded by WQG_RS09895.
- H2O + 2 NAD + UDP-N-acetyl-D-mannosamine <=> 2 NADH + 3 H+ + UDP-N-acetyl-D-mannosaminouronate in the cytosol. UDP-N-acetyl-D-mannosamine:NAD+ 1-oxidoreductase (EC 1.1.1.-, 1.1.1.336), encoded by WQG_RS09900.

Subsystem: Amino sugar and nucleotide sugar metabolism